lane121s003952_megahit (franciscozorrilla/soil_auxo): Starch and sucrose metabolism
Organism: an organism or community that the file does not name
4 reactions and 3 genes.
The model file names no subsystems; reactions are grouped by the subsystem or pathway that their identifiers have in BiGG, VMH, KEGG or MetaCyc, so a group may be only a fragment of its pathway.

- Cellobiose + H2O <=> 2 D-Glucose in the cytosol. Beta-glucosidase (EC 3.2.1.21, 3.2.1.74), encoded by k141_184_flag_0_multi_229_9973_len_1007682_232. KEGG R00306, R06104; MetaNetX MNXR96241.
- H2O + Maltose 6'-phosphate <=> D-Glucose 6-phosphate + D-Glucose in the cytosol. Maltose 6  phosphate glucosidase (EC 3.2.1.122), no gene assigned. Rhea 20421, 20422; KEGG R00838, R06115; MetaNetX MNXR101336.
- ATP + Cellobiose + H2O => ADP + D-Glucose 6-phosphate + D-Glucose + H+ in the cytosol. Beta-glucoside kinase, encoded by k141_129_flag_1_multi_228_9660_len_80673_2. MetaNetX MNXR96243.
- H2O + Maltose => 2 D-Glucose in the cytosol. Alpha glucosidase (EC 3.2.1.20), encoded by k141_181_flag_1_multi_236_9896_len_272653_165. KEGG R00028; MetaNetX MNXR101350.

Genes: k141_184_flag_0_multi_229_9973_len_1007682_232, k141_129_flag_1_multi_228_9660_len_80673_2, k141_181_flag_1_multi_236_9896_len_272653_165